Reactions with no subsystem in Komagataella phaffii GS115 (part 83 of 115)
Subsystem of modelPP_Hemoglobin (edkerk/pcSecYeastSpecies), a genome-scale metabolic model of Komagataella phaffii GS115. It holds 18080 reactions and 849 genes.

15569. r_PAS_chr2-1_0637_peptide_translation
   1502 H2O + 751 ATP + 751 GTP + 9 L-Tyrosyl-tRNA(Tyr) + 28 L-Alanyl-tRNA(Ala) + 22 L-Arginyl-tRNA(Arg) + 18 L-Asparaginyl-tRNA(Asn) + 5 L-Cysteinyl-tRNA(Cys) + 19 L-Glutaminyl-tRNA(Gln) + 34 Glycyl-tRNA(Gly) + 6 L-Histidyl-tRNA(His) + 23 L-Isoleucyl-tRNA(Ile) + 19 L-Leucyl-tRNA(Leu) + 19 L-Lysine-tRNA (Lys) + 8 L-Methionyl-tRNA (Met) + 14 L-Phenylalanyl-tRNA(Phe) + 23 L-Prolyl-tRNA(Pro) + 27 L-Seryl-tRNA(Ser) + 25 L-Threonyl-tRNA(Thr) + 33 L-Valyl-tRNA(Val) + 18 L-Aspartyl-tRNA(Asp) + 25 L-Glutamyl-tRNA(Glu) => 1502 H+ + 1502 Phosphate + 751 ADP + 751 GDP + 9 tRNA(Tyr) + 28 tRNA(Ala) + 22 tRNA(Arg) + 18 tRNA(Asn) + 5 tRNA(Cys) + 19 tRNA(Gln) + 34 tRNA(Gly) + 6 tRNA(His) + 23 tRNA(Ile) + 19 tRNA(Leu) + 19 tRNA(Lys) + 8 tRNA(Met) + 14 tRNA(Phe) + 23 tRNA(Pro) + 27 tRNA(Ser) + 25 tRNA(Thr) + 33 tRNA(Val) + 18 tRNA(Asp) + 25 tRNA (Glu) + PAS_chr2-1_0637_peptide  (cytoplasm)

15570. r_PAS_chr2-1_0649_peptide_translation
   2182 H2O + 1091 ATP + 1091 GTP + 27 L-Tyrosyl-tRNA(Tyr) + 35 L-Alanyl-tRNA(Ala) + 21 L-Arginyl-tRNA(Arg) + 20 L-Asparaginyl-tRNA(Asn) + 9 L-Cysteinyl-tRNA(Cys) + 17 L-Glutaminyl-tRNA(Gln) + 42 Glycyl-tRNA(Gly) + 6 L-Histidyl-tRNA(His) + 44 L-Isoleucyl-tRNA(Ile) + 42 L-Leucyl-tRNA(Leu) + 19 L-Lysine-tRNA (Lys) + 14 L-Methionyl-tRNA (Met) + 50 L-Phenylalanyl-tRNA(Phe) + 20 L-Prolyl-tRNA(Pro) + 44 L-Seryl-tRNA(Ser) + 37 L-Threonyl-tRNA(Thr) + 16 L-Tryptophanyl-tRNA(Trp) + 41 L-Valyl-tRNA(Val) + 18 L-Aspartyl-tRNA(Asp) + 23 L-Glutamyl-tRNA(Glu) => 2182 H+ + 2182 Phosphate + 1091 ADP + 1091 GDP + 27 tRNA(Tyr) + 35 tRNA(Ala) + 21 tRNA(Arg) + 20 tRNA(Asn) + 9 tRNA(Cys) + 17 tRNA(Gln) + 42 tRNA(Gly) + 6 tRNA(His) + 44 tRNA(Ile) + 42 tRNA(Leu) + 19 tRNA(Lys) + 14 tRNA(Met) + 50 tRNA(Phe) + 20 tRNA(Pro) + 44 tRNA(Ser) + 37 tRNA(Thr) + 16 tRNA(Trp) + 41 tRNA(Val) + 18 tRNA(Asp) + 23 tRNA (Glu) + PAS_chr2-1_0649_peptide  (cytoplasm)

15571. r_PAS_chr2-1_0652_peptide_translation
   3546 H2O + 1773 ATP + 1773 GTP + 29 L-Tyrosyl-tRNA(Tyr) + 54 L-Alanyl-tRNA(Ala) + 28 L-Arginyl-tRNA(Arg) + 49 L-Asparaginyl-tRNA(Asn) + 8 L-Cysteinyl-tRNA(Cys) + 31 L-Glutaminyl-tRNA(Gln) + 38 Glycyl-tRNA(Gly) + 13 L-Histidyl-tRNA(His) + 55 L-Isoleucyl-tRNA(Ile) + 95 L-Leucyl-tRNA(Leu) + 58 L-Lysine-tRNA (Lys) + 12 L-Methionyl-tRNA (Met) + 48 L-Phenylalanyl-tRNA(Phe) + 30 L-Prolyl-tRNA(Pro) + 74 L-Seryl-tRNA(Ser) + 64 L-Threonyl-tRNA(Thr) + 16 L-Tryptophanyl-tRNA(Trp) + 73 L-Valyl-tRNA(Val) + 58 L-Aspartyl-tRNA(Asp) + 53 L-Glutamyl-tRNA(Glu) => 3546 H+ + 3546 Phosphate + 1773 ADP + 1773 GDP + 29 tRNA(Tyr) + 54 tRNA(Ala) + 28 tRNA(Arg) + 49 tRNA(Asn) + 8 tRNA(Cys) + 31 tRNA(Gln) + 38 tRNA(Gly) + 13 tRNA(His) + 55 tRNA(Ile) + 95 tRNA(Leu) + 58 tRNA(Lys) + 12 tRNA(Met) + 48 tRNA(Phe) + 30 tRNA(Pro) + 74 tRNA(Ser) + 64 tRNA(Thr) + 16 tRNA(Trp) + 73 tRNA(Val) + 58 tRNA(Asp) + 53 tRNA (Glu) + PAS_chr2-1_0652_peptide  (cytoplasm)

15572. r_PAS_chr2-1_0657_peptide_translation
   1882 H2O + 941 ATP + 941 GTP + 14 L-Tyrosyl-tRNA(Tyr) + 41 L-Alanyl-tRNA(Ala) + 15 L-Arginyl-tRNA(Arg) + 28 L-Asparaginyl-tRNA(Asn) + 3 L-Cysteinyl-tRNA(Cys) + 18 L-Glutaminyl-tRNA(Gln) + 33 Glycyl-tRNA(Gly) + 11 L-Histidyl-tRNA(His) + 36 L-Isoleucyl-tRNA(Ile) + 49 L-Leucyl-tRNA(Leu) + 28 L-Lysine-tRNA (Lys) + 9 L-Methionyl-tRNA (Met) + 13 L-Phenylalanyl-tRNA(Phe) + 18 L-Prolyl-tRNA(Pro) + 39 L-Seryl-tRNA(Ser) + 26 L-Threonyl-tRNA(Thr) + 3 L-Tryptophanyl-tRNA(Trp) + 35 L-Valyl-tRNA(Val) + 21 L-Aspartyl-tRNA(Asp) + 30 L-Glutamyl-tRNA(Glu) => 1882 H+ + 1882 Phosphate + 941 ADP + 941 GDP + 14 tRNA(Tyr) + 41 tRNA(Ala) + 15 tRNA(Arg) + 28 tRNA(Asn) + 3 tRNA(Cys) + 18 tRNA(Gln) + 33 tRNA(Gly) + 11 tRNA(His) + 36 tRNA(Ile) + 49 tRNA(Leu) + 28 tRNA(Lys) + 9 tRNA(Met) + 13 tRNA(Phe) + 18 tRNA(Pro) + 39 tRNA(Ser) + 26 tRNA(Thr) + 3 tRNA(Trp) + 35 tRNA(Val) + 21 tRNA(Asp) + 30 tRNA (Glu) + PAS_chr2-1_0657_peptide  (cytoplasm)

15573. r_PAS_chr2-1_0659_peptide_translation
   2306 H2O + 1153 ATP + 1153 GTP + 30 L-Tyrosyl-tRNA(Tyr) + 49 L-Alanyl-tRNA(Ala) + 22 L-Arginyl-tRNA(Arg) + 21 L-Asparaginyl-tRNA(Asn) + 9 L-Cysteinyl-tRNA(Cys) + 6 L-Glutaminyl-tRNA(Gln) + 48 Glycyl-tRNA(Gly) + 8 L-Histidyl-tRNA(His) + 61 L-Isoleucyl-tRNA(Ile) + 54 L-Leucyl-tRNA(Leu) + 23 L-Lysine-tRNA (Lys) + 11 L-Methionyl-tRNA (Met) + 42 L-Phenylalanyl-tRNA(Phe) + 22 L-Prolyl-tRNA(Pro) + 44 L-Seryl-tRNA(Ser) + 35 L-Threonyl-tRNA(Thr) + 13 L-Tryptophanyl-tRNA(Trp) + 38 L-Valyl-tRNA(Val) + 13 L-Aspartyl-tRNA(Asp) + 27 L-Glutamyl-tRNA(Glu) => 2306 H+ + 2306 Phosphate + 1153 ADP + 1153 GDP + 30 tRNA(Tyr) + 49 tRNA(Ala) + 22 tRNA(Arg) + 21 tRNA(Asn) + 9 tRNA(Cys) + 6 tRNA(Gln) + 48 tRNA(Gly) + 8 tRNA(His) + 61 tRNA(Ile) + 54 tRNA(Leu) + 23 tRNA(Lys) + 11 tRNA(Met) + 42 tRNA(Phe) + 22 tRNA(Pro) + 44 tRNA(Ser) + 35 tRNA(Thr) + 13 tRNA(Trp) + 38 tRNA(Val) + 13 tRNA(Asp) + 27 tRNA (Glu) + PAS_chr2-1_0659_peptide  (cytoplasm)

15574. r_PAS_chr2-1_0660_peptide_translation
   2306 H2O + 1153 ATP + 1153 GTP + 18 L-Tyrosyl-tRNA(Tyr) + 56 L-Alanyl-tRNA(Ala) + 25 L-Arginyl-tRNA(Arg) + 26 L-Asparaginyl-tRNA(Asn) + 3 L-Cysteinyl-tRNA(Cys) + 17 L-Glutaminyl-tRNA(Gln) + 35 Glycyl-tRNA(Gly) + 13 L-Histidyl-tRNA(His) + 35 L-Isoleucyl-tRNA(Ile) + 54 L-Leucyl-tRNA(Leu) + 45 L-Lysine-tRNA (Lys) + 6 L-Methionyl-tRNA (Met) + 23 L-Phenylalanyl-tRNA(Phe) + 26 L-Prolyl-tRNA(Pro) + 48 L-Seryl-tRNA(Ser) + 28 L-Threonyl-tRNA(Thr) + 5 L-Tryptophanyl-tRNA(Trp) + 41 L-Valyl-tRNA(Val) + 34 L-Aspartyl-tRNA(Asp) + 38 L-Glutamyl-tRNA(Glu) => 2306 H+ + 2306 Phosphate + 1153 ADP + 1153 GDP + 18 tRNA(Tyr) + 56 tRNA(Ala) + 25 tRNA(Arg) + 26 tRNA(Asn) + 3 tRNA(Cys) + 17 tRNA(Gln) + 35 tRNA(Gly) + 13 tRNA(His) + 35 tRNA(Ile) + 54 tRNA(Leu) + 45 tRNA(Lys) + 6 tRNA(Met) + 23 tRNA(Phe) + 26 tRNA(Pro) + 48 tRNA(Ser) + 28 tRNA(Thr) + 5 tRNA(Trp) + 41 tRNA(Val) + 34 tRNA(Asp) + 38 tRNA (Glu) + PAS_chr2-1_0660_peptide  (cytoplasm)

15575. r_PAS_chr2-1_0661_peptide_translation
   7518 H2O + 3759 ATP + 3759 GTP + 100 L-Tyrosyl-tRNA(Tyr) + 142 L-Alanyl-tRNA(Ala) + 114 L-Arginyl-tRNA(Arg) + 86 L-Asparaginyl-tRNA(Asn) + 29 L-Cysteinyl-tRNA(Cys) + 78 L-Glutaminyl-tRNA(Gln) + 119 Glycyl-tRNA(Gly) + 41 L-Histidyl-tRNA(His) + 121 L-Isoleucyl-tRNA(Ile) + 179 L-Leucyl-tRNA(Leu) + 72 L-Lysine-tRNA (Lys) + 52 L-Methionyl-tRNA (Met) + 116 L-Phenylalanyl-tRNA(Phe) + 84 L-Prolyl-tRNA(Pro) + 120 L-Seryl-tRNA(Ser) + 94 L-Threonyl-tRNA(Thr) + 40 L-Tryptophanyl-tRNA(Trp) + 107 L-Valyl-tRNA(Val) + 87 L-Aspartyl-tRNA(Asp) + 98 L-Glutamyl-tRNA(Glu) => 7518 H+ + 7518 Phosphate + 3759 ADP + 3759 GDP + 100 tRNA(Tyr) + 142 tRNA(Ala) + 114 tRNA(Arg) + 86 tRNA(Asn) + 29 tRNA(Cys) + 78 tRNA(Gln) + 119 tRNA(Gly) + 41 tRNA(His) + 121 tRNA(Ile) + 179 tRNA(Leu) + 72 tRNA(Lys) + 52 tRNA(Met) + 116 tRNA(Phe) + 84 tRNA(Pro) + 120 tRNA(Ser) + 94 tRNA(Thr) + 40 tRNA(Trp) + 107 tRNA(Val) + 87 tRNA(Asp) + 98 tRNA (Glu) + PAS_chr2-1_0661_peptide  (cytoplasm)

15576. r_PAS_chr2-1_0667_peptide_translation
   2718 H2O + 1359 ATP + 1359 GTP + 31 L-Tyrosyl-tRNA(Tyr) + 34 L-Alanyl-tRNA(Ala) + 39 L-Arginyl-tRNA(Arg) + 32 L-Asparaginyl-tRNA(Asn) + 11 L-Cysteinyl-tRNA(Cys) + 22 L-Glutaminyl-tRNA(Gln) + 42 Glycyl-tRNA(Gly) + 17 L-Histidyl-tRNA(His) + 37 L-Isoleucyl-tRNA(Ile) + 73 L-Leucyl-tRNA(Leu) + 33 L-Lysine-tRNA (Lys) + 10 L-Methionyl-tRNA (Met) + 31 L-Phenylalanyl-tRNA(Phe) + 26 L-Prolyl-tRNA(Pro) + 54 L-Seryl-tRNA(Ser) + 39 L-Threonyl-tRNA(Thr) + 13 L-Tryptophanyl-tRNA(Trp) + 39 L-Valyl-tRNA(Val) + 50 L-Aspartyl-tRNA(Asp) + 46 L-Glutamyl-tRNA(Glu) => 2718 H+ + 2718 Phosphate + 1359 ADP + 1359 GDP + 31 tRNA(Tyr) + 34 tRNA(Ala) + 39 tRNA(Arg) + 32 tRNA(Asn) + 11 tRNA(Cys) + 22 tRNA(Gln) + 42 tRNA(Gly) + 17 tRNA(His) + 37 tRNA(Ile) + 73 tRNA(Leu) + 33 tRNA(Lys) + 10 tRNA(Met) + 31 tRNA(Phe) + 26 tRNA(Pro) + 54 tRNA(Ser) + 39 tRNA(Thr) + 13 tRNA(Trp) + 39 tRNA(Val) + 50 tRNA(Asp) + 46 tRNA (Glu) + PAS_chr2-1_0667_peptide  (cytoplasm)

15577. r_PAS_chr2-1_0668_peptide_translation
   3226 H2O + 1613 ATP + 1613 GTP + 31 L-Tyrosyl-tRNA(Tyr) + 31 L-Alanyl-tRNA(Ala) + 46 L-Arginyl-tRNA(Arg) + 50 L-Asparaginyl-tRNA(Asn) + 16 L-Glutaminyl-tRNA(Gln) + 22 Glycyl-tRNA(Gly) + 19 L-Histidyl-tRNA(His) + 44 L-Isoleucyl-tRNA(Ile) + 91 L-Leucyl-tRNA(Leu) + 65 L-Lysine-tRNA (Lys) + 11 L-Methionyl-tRNA (Met) + 46 L-Phenylalanyl-tRNA(Phe) + 36 L-Prolyl-tRNA(Pro) + 66 L-Seryl-tRNA(Ser) + 42 L-Threonyl-tRNA(Thr) + 12 L-Tryptophanyl-tRNA(Trp) + 49 L-Valyl-tRNA(Val) + 69 L-Aspartyl-tRNA(Asp) + 60 L-Glutamyl-tRNA(Glu) => 3226 H+ + 3226 Phosphate + 1613 ADP + 1613 GDP + 31 tRNA(Tyr) + 31 tRNA(Ala) + 46 tRNA(Arg) + 50 tRNA(Asn) + 16 tRNA(Gln) + 22 tRNA(Gly) + 19 tRNA(His) + 44 tRNA(Ile) + 91 tRNA(Leu) + 65 tRNA(Lys) + 11 tRNA(Met) + 46 tRNA(Phe) + 36 tRNA(Pro) + 66 tRNA(Ser) + 42 tRNA(Thr) + 12 tRNA(Trp) + 49 tRNA(Val) + 69 tRNA(Asp) + 60 tRNA (Glu) + PAS_chr2-1_0668_peptide  (cytoplasm)

15578. r_PAS_chr2-1_0673_peptide_translation
   1850 H2O + 925 ATP + 925 GTP + 21 L-Tyrosyl-tRNA(Tyr) + 17 L-Alanyl-tRNA(Ala) + 30 L-Arginyl-tRNA(Arg) + 23 L-Asparaginyl-tRNA(Asn) + 5 L-Cysteinyl-tRNA(Cys) + 19 L-Glutaminyl-tRNA(Gln) + 25 Glycyl-tRNA(Gly) + 16 L-Histidyl-tRNA(His) + 33 L-Isoleucyl-tRNA(Ile) + 40 L-Leucyl-tRNA(Leu) + 29 L-Lysine-tRNA (Lys) + 13 L-Methionyl-tRNA (Met) + 22 L-Phenylalanyl-tRNA(Phe) + 21 L-Prolyl-tRNA(Pro) + 39 L-Seryl-tRNA(Ser) + 21 L-Threonyl-tRNA(Thr) + 7 L-Tryptophanyl-tRNA(Trp) + 23 L-Valyl-tRNA(Val) + 29 L-Aspartyl-tRNA(Asp) + 29 L-Glutamyl-tRNA(Glu) => 1850 H+ + 1850 Phosphate + 925 ADP + 925 GDP + 21 tRNA(Tyr) + 17 tRNA(Ala) + 30 tRNA(Arg) + 23 tRNA(Asn) + 5 tRNA(Cys) + 19 tRNA(Gln) + 25 tRNA(Gly) + 16 tRNA(His) + 33 tRNA(Ile) + 40 tRNA(Leu) + 29 tRNA(Lys) + 13 tRNA(Met) + 22 tRNA(Phe) + 21 tRNA(Pro) + 39 tRNA(Ser) + 21 tRNA(Thr) + 7 tRNA(Trp) + 23 tRNA(Val) + 29 tRNA(Asp) + 29 tRNA (Glu) + PAS_chr2-1_0673_peptide  (cytoplasm)

15579. r_PAS_chr2-1_0679_peptide_translation
   2826 H2O + 1413 ATP + 1413 GTP + 21 L-Tyrosyl-tRNA(Tyr) + 72 L-Alanyl-tRNA(Ala) + 29 L-Arginyl-tRNA(Arg) + 24 L-Asparaginyl-tRNA(Asn) + 8 L-Cysteinyl-tRNA(Cys) + 29 L-Glutaminyl-tRNA(Gln) + 66 Glycyl-tRNA(Gly) + 15 L-Histidyl-tRNA(His) + 48 L-Isoleucyl-tRNA(Ile) + 53 L-Leucyl-tRNA(Leu) + 39 L-Lysine-tRNA (Lys) + 12 L-Methionyl-tRNA (Met) + 28 L-Phenylalanyl-tRNA(Phe) + 32 L-Prolyl-tRNA(Pro) + 46 L-Seryl-tRNA(Ser) + 46 L-Threonyl-tRNA(Thr) + 5 L-Tryptophanyl-tRNA(Trp) + 51 L-Valyl-tRNA(Val) + 40 L-Aspartyl-tRNA(Asp) + 42 L-Glutamyl-tRNA(Glu) => 2826 H+ + 2826 Phosphate + 1413 ADP + 1413 GDP + 21 tRNA(Tyr) + 72 tRNA(Ala) + 29 tRNA(Arg) + 24 tRNA(Asn) + 8 tRNA(Cys) + 29 tRNA(Gln) + 66 tRNA(Gly) + 15 tRNA(His) + 48 tRNA(Ile) + 53 tRNA(Leu) + 39 tRNA(Lys) + 12 tRNA(Met) + 28 tRNA(Phe) + 32 tRNA(Pro) + 46 tRNA(Ser) + 46 tRNA(Thr) + 5 tRNA(Trp) + 51 tRNA(Val) + 40 tRNA(Asp) + 42 tRNA (Glu) + PAS_chr2-1_0679_peptide  (cytoplasm)

15580. r_PAS_chr2-1_0681_peptide_translation
   826 H2O + 413 ATP + 413 GTP + 7 L-Tyrosyl-tRNA(Tyr) + 15 L-Alanyl-tRNA(Ala) + 9 L-Arginyl-tRNA(Arg) + 7 L-Asparaginyl-tRNA(Asn) + L-Cysteinyl-tRNA(Cys) + 9 L-Glutaminyl-tRNA(Gln) + 16 Glycyl-tRNA(Gly) + 6 L-Histidyl-tRNA(His) + 21 L-Isoleucyl-tRNA(Ile) + 15 L-Leucyl-tRNA(Leu) + 17 L-Lysine-tRNA (Lys) + 5 L-Methionyl-tRNA (Met) + 9 L-Phenylalanyl-tRNA(Phe) + 7 L-Prolyl-tRNA(Pro) + 8 L-Seryl-tRNA(Ser) + 6 L-Threonyl-tRNA(Thr) + 3 L-Tryptophanyl-tRNA(Trp) + 12 L-Valyl-tRNA(Val) + 16 L-Aspartyl-tRNA(Asp) + 17 L-Glutamyl-tRNA(Glu) => 826 H+ + 826 Phosphate + 413 ADP + 413 GDP + 7 tRNA(Tyr) + 15 tRNA(Ala) + 9 tRNA(Arg) + 7 tRNA(Asn) + tRNA(Cys) + 9 tRNA(Gln) + 16 tRNA(Gly) + 6 tRNA(His) + 21 tRNA(Ile) + 15 tRNA(Leu) + 17 tRNA(Lys) + 5 tRNA(Met) + 9 tRNA(Phe) + 7 tRNA(Pro) + 8 tRNA(Ser) + 6 tRNA(Thr) + 3 tRNA(Trp) + 12 tRNA(Val) + 16 tRNA(Asp) + 17 tRNA (Glu) + PAS_chr2-1_0681_peptide  (cytoplasm)

15581. r_PAS_chr2-1_0684_peptide_translation
   1566 H2O + 783 ATP + 783 GTP + 12 L-Tyrosyl-tRNA(Tyr) + 17 L-Alanyl-tRNA(Ala) + 17 L-Arginyl-tRNA(Arg) + 27 L-Asparaginyl-tRNA(Asn) + 11 L-Cysteinyl-tRNA(Cys) + 15 L-Glutaminyl-tRNA(Gln) + 23 Glycyl-tRNA(Gly) + 2 L-Histidyl-tRNA(His) + 35 L-Isoleucyl-tRNA(Ile) + 50 L-Leucyl-tRNA(Leu) + 22 L-Lysine-tRNA (Lys) + 6 L-Methionyl-tRNA (Met) + 11 L-Phenylalanyl-tRNA(Phe) + 21 L-Prolyl-tRNA(Pro) + 28 L-Seryl-tRNA(Ser) + 24 L-Threonyl-tRNA(Thr) + L-Tryptophanyl-tRNA(Trp) + 22 L-Valyl-tRNA(Val) + 20 L-Aspartyl-tRNA(Asp) + 27 L-Glutamyl-tRNA(Glu) => 1566 H+ + 1566 Phosphate + 783 ADP + 783 GDP + 12 tRNA(Tyr) + 17 tRNA(Ala) + 17 tRNA(Arg) + 27 tRNA(Asn) + 11 tRNA(Cys) + 15 tRNA(Gln) + 23 tRNA(Gly) + 2 tRNA(His) + 35 tRNA(Ile) + 50 tRNA(Leu) + 22 tRNA(Lys) + 6 tRNA(Met) + 11 tRNA(Phe) + 21 tRNA(Pro) + 28 tRNA(Ser) + 24 tRNA(Thr) + tRNA(Trp) + 22 tRNA(Val) + 20 tRNA(Asp) + 27 tRNA (Glu) + PAS_chr2-1_0684_peptide  (cytoplasm)

15582. r_PAS_chr2-1_0687_peptide_translation
   638 H2O + 319 ATP + 319 GTP + 4 L-Tyrosyl-tRNA(Tyr) + 18 L-Alanyl-tRNA(Ala) + 2 L-Arginyl-tRNA(Arg) + 4 L-Asparaginyl-tRNA(Asn) + 4 L-Cysteinyl-tRNA(Cys) + 2 L-Glutaminyl-tRNA(Gln) + 24 Glycyl-tRNA(Gly) + 2 L-Histidyl-tRNA(His) + 16 L-Isoleucyl-tRNA(Ile) + 19 L-Leucyl-tRNA(Leu) + 4 L-Lysine-tRNA (Lys) + 8 L-Methionyl-tRNA (Met) + 11 L-Phenylalanyl-tRNA(Phe) + 6 L-Prolyl-tRNA(Pro) + 10 L-Seryl-tRNA(Ser) + 5 L-Threonyl-tRNA(Thr) + 13 L-Valyl-tRNA(Val) + 3 L-Aspartyl-tRNA(Asp) + 4 L-Glutamyl-tRNA(Glu) => 638 H+ + 638 Phosphate + 319 ADP + 319 GDP + 4 tRNA(Tyr) + 18 tRNA(Ala) + 2 tRNA(Arg) + 4 tRNA(Asn) + 4 tRNA(Cys) + 2 tRNA(Gln) + 24 tRNA(Gly) + 2 tRNA(His) + 16 tRNA(Ile) + 19 tRNA(Leu) + 4 tRNA(Lys) + 8 tRNA(Met) + 11 tRNA(Phe) + 6 tRNA(Pro) + 10 tRNA(Ser) + 5 tRNA(Thr) + 13 tRNA(Val) + 3 tRNA(Asp) + 4 tRNA (Glu) + PAS_chr2-1_0687_peptide  (cytoplasm)

15583. r_PAS_chr2-1_0692_peptide_translation
   1298 H2O + 649 ATP + 649 GTP + 14 L-Tyrosyl-tRNA(Tyr) + 20 L-Alanyl-tRNA(Ala) + 7 L-Arginyl-tRNA(Arg) + 9 L-Asparaginyl-tRNA(Asn) + 6 L-Cysteinyl-tRNA(Cys) + 16 L-Glutaminyl-tRNA(Gln) + 20 Glycyl-tRNA(Gly) + 2 L-Histidyl-tRNA(His) + 29 L-Isoleucyl-tRNA(Ile) + 49 L-Leucyl-tRNA(Leu) + 19 L-Lysine-tRNA (Lys) + 10 L-Methionyl-tRNA (Met) + 20 L-Phenylalanyl-tRNA(Phe) + 12 L-Prolyl-tRNA(Pro) + 38 L-Seryl-tRNA(Ser) + 14 L-Threonyl-tRNA(Thr) + 3 L-Tryptophanyl-tRNA(Trp) + 24 L-Valyl-tRNA(Val) + 7 L-Aspartyl-tRNA(Asp) + 5 L-Glutamyl-tRNA(Glu) => 1298 H+ + 1298 Phosphate + 649 ADP + 649 GDP + 14 tRNA(Tyr) + 20 tRNA(Ala) + 7 tRNA(Arg) + 9 tRNA(Asn) + 6 tRNA(Cys) + 16 tRNA(Gln) + 20 tRNA(Gly) + 2 tRNA(His) + 29 tRNA(Ile) + 49 tRNA(Leu) + 19 tRNA(Lys) + 10 tRNA(Met) + 20 tRNA(Phe) + 12 tRNA(Pro) + 38 tRNA(Ser) + 14 tRNA(Thr) + 3 tRNA(Trp) + 24 tRNA(Val) + 7 tRNA(Asp) + 5 tRNA (Glu) + PAS_chr2-1_0692_peptide  (cytoplasm)

15584. r_PAS_chr2-1_0694_peptide_translation
   2938 H2O + 1469 ATP + 1469 GTP + 16 L-Tyrosyl-tRNA(Tyr) + 27 L-Alanyl-tRNA(Ala) + 33 L-Arginyl-tRNA(Arg) + 39 L-Asparaginyl-tRNA(Asn) + 6 L-Cysteinyl-tRNA(Cys) + 23 L-Glutaminyl-tRNA(Gln) + 24 Glycyl-tRNA(Gly) + 17 L-Histidyl-tRNA(His) + 61 L-Isoleucyl-tRNA(Ile) + 99 L-Leucyl-tRNA(Leu) + 44 L-Lysine-tRNA (Lys) + 14 L-Methionyl-tRNA (Met) + 25 L-Phenylalanyl-tRNA(Phe) + 31 L-Prolyl-tRNA(Pro) + 74 L-Seryl-tRNA(Ser) + 43 L-Threonyl-tRNA(Thr) + 3 L-Tryptophanyl-tRNA(Trp) + 51 L-Valyl-tRNA(Val) + 49 L-Aspartyl-tRNA(Asp) + 55 L-Glutamyl-tRNA(Glu) => 2938 H+ + 2938 Phosphate + 1469 ADP + 1469 GDP + 16 tRNA(Tyr) + 27 tRNA(Ala) + 33 tRNA(Arg) + 39 tRNA(Asn) + 6 tRNA(Cys) + 23 tRNA(Gln) + 24 tRNA(Gly) + 17 tRNA(His) + 61 tRNA(Ile) + 99 tRNA(Leu) + 44 tRNA(Lys) + 14 tRNA(Met) + 25 tRNA(Phe) + 31 tRNA(Pro) + 74 tRNA(Ser) + 43 tRNA(Thr) + 3 tRNA(Trp) + 51 tRNA(Val) + 49 tRNA(Asp) + 55 tRNA (Glu) + PAS_chr2-1_0694_peptide  (cytoplasm)

15585. r_PAS_chr2-1_0695_peptide_translation
   918 H2O + 459 ATP + 459 GTP + 14 L-Tyrosyl-tRNA(Tyr) + 19 L-Alanyl-tRNA(Ala) + 6 L-Arginyl-tRNA(Arg) + 12 L-Asparaginyl-tRNA(Asn) + 4 L-Cysteinyl-tRNA(Cys) + 5 L-Glutaminyl-tRNA(Gln) + 10 Glycyl-tRNA(Gly) + 4 L-Histidyl-tRNA(His) + 14 L-Isoleucyl-tRNA(Ile) + 29 L-Leucyl-tRNA(Leu) + 13 L-Lysine-tRNA (Lys) + 8 L-Methionyl-tRNA (Met) + 16 L-Phenylalanyl-tRNA(Phe) + 6 L-Prolyl-tRNA(Pro) + 13 L-Seryl-tRNA(Ser) + 18 L-Threonyl-tRNA(Thr) + 2 L-Tryptophanyl-tRNA(Trp) + 19 L-Valyl-tRNA(Val) + 11 L-Aspartyl-tRNA(Asp) + 6 L-Glutamyl-tRNA(Glu) => 918 H+ + 918 Phosphate + 459 ADP + 459 GDP + 14 tRNA(Tyr) + 19 tRNA(Ala) + 6 tRNA(Arg) + 12 tRNA(Asn) + 4 tRNA(Cys) + 5 tRNA(Gln) + 10 tRNA(Gly) + 4 tRNA(His) + 14 tRNA(Ile) + 29 tRNA(Leu) + 13 tRNA(Lys) + 8 tRNA(Met) + 16 tRNA(Phe) + 6 tRNA(Pro) + 13 tRNA(Ser) + 18 tRNA(Thr) + 2 tRNA(Trp) + 19 tRNA(Val) + 11 tRNA(Asp) + 6 tRNA (Glu) + PAS_chr2-1_0695_peptide  (cytoplasm)

15586. r_PAS_chr2-1_0697_peptide_translation
   5986 H2O + 2993 ATP + 2993 GTP + 61 L-Tyrosyl-tRNA(Tyr) + 62 L-Alanyl-tRNA(Ala) + 63 L-Arginyl-tRNA(Arg) + 88 L-Asparaginyl-tRNA(Asn) + 26 L-Cysteinyl-tRNA(Cys) + 76 L-Glutaminyl-tRNA(Gln) + 57 Glycyl-tRNA(Gly) + 31 L-Histidyl-tRNA(His) + 99 L-Isoleucyl-tRNA(Ile) + 155 L-Leucyl-tRNA(Leu) + 103 L-Lysine-tRNA (Lys) + 24 L-Methionyl-tRNA (Met) + 74 L-Phenylalanyl-tRNA(Phe) + 77 L-Prolyl-tRNA(Pro) + 132 L-Seryl-tRNA(Ser) + 76 L-Threonyl-tRNA(Thr) + 19 L-Tryptophanyl-tRNA(Trp) + 89 L-Valyl-tRNA(Val) + 76 L-Aspartyl-tRNA(Asp) + 108 L-Glutamyl-tRNA(Glu) => 5986 H+ + 5986 Phosphate + 2993 ADP + 2993 GDP + 61 tRNA(Tyr) + 62 tRNA(Ala) + 63 tRNA(Arg) + 88 tRNA(Asn) + 26 tRNA(Cys) + 76 tRNA(Gln) + 57 tRNA(Gly) + 31 tRNA(His) + 99 tRNA(Ile) + 155 tRNA(Leu) + 103 tRNA(Lys) + 24 tRNA(Met) + 74 tRNA(Phe) + 77 tRNA(Pro) + 132 tRNA(Ser) + 76 tRNA(Thr) + 19 tRNA(Trp) + 89 tRNA(Val) + 76 tRNA(Asp) + 108 tRNA (Glu) + PAS_chr2-1_0697_peptide  (cytoplasm)

15587. r_PAS_chr2-1_0698_peptide_translation
   1250 H2O + 625 ATP + 625 GTP + 10 L-Tyrosyl-tRNA(Tyr) + 18 L-Alanyl-tRNA(Ala) + 11 L-Arginyl-tRNA(Arg) + 9 L-Asparaginyl-tRNA(Asn) + 2 L-Cysteinyl-tRNA(Cys) + 12 L-Glutaminyl-tRNA(Gln) + 21 Glycyl-tRNA(Gly) + 5 L-Histidyl-tRNA(His) + 21 L-Isoleucyl-tRNA(Ile) + 27 L-Leucyl-tRNA(Leu) + 21 L-Lysine-tRNA (Lys) + 6 L-Methionyl-tRNA (Met) + 19 L-Phenylalanyl-tRNA(Phe) + 19 L-Prolyl-tRNA(Pro) + 38 L-Seryl-tRNA(Ser) + 17 L-Threonyl-tRNA(Thr) + 4 L-Tryptophanyl-tRNA(Trp) + 18 L-Valyl-tRNA(Val) + 21 L-Aspartyl-tRNA(Asp) + 13 L-Glutamyl-tRNA(Glu) => 1250 H+ + 1250 Phosphate + 625 ADP + 625 GDP + 10 tRNA(Tyr) + 18 tRNA(Ala) + 11 tRNA(Arg) + 9 tRNA(Asn) + 2 tRNA(Cys) + 12 tRNA(Gln) + 21 tRNA(Gly) + 5 tRNA(His) + 21 tRNA(Ile) + 27 tRNA(Leu) + 21 tRNA(Lys) + 6 tRNA(Met) + 19 tRNA(Phe) + 19 tRNA(Pro) + 38 tRNA(Ser) + 17 tRNA(Thr) + 4 tRNA(Trp) + 18 tRNA(Val) + 21 tRNA(Asp) + 13 tRNA (Glu) + PAS_chr2-1_0698_peptide  (cytoplasm)

15588. r_PAS_chr2-1_0710_peptide_translation
   3058 H2O + 1529 ATP + 1529 GTP + 15 L-Tyrosyl-tRNA(Tyr) + 57 L-Alanyl-tRNA(Ala) + 39 L-Arginyl-tRNA(Arg) + 33 L-Asparaginyl-tRNA(Asn) + 5 L-Cysteinyl-tRNA(Cys) + 22 L-Glutaminyl-tRNA(Gln) + 51 Glycyl-tRNA(Gly) + 11 L-Histidyl-tRNA(His) + 54 L-Isoleucyl-tRNA(Ile) + 88 L-Leucyl-tRNA(Leu) + 46 L-Lysine-tRNA (Lys) + 16 L-Methionyl-tRNA (Met) + 26 L-Phenylalanyl-tRNA(Phe) + 42 L-Prolyl-tRNA(Pro) + 62 L-Seryl-tRNA(Ser) + 43 L-Threonyl-tRNA(Thr) + L-Tryptophanyl-tRNA(Trp) + 47 L-Valyl-tRNA(Val) + 49 L-Aspartyl-tRNA(Asp) + 57 L-Glutamyl-tRNA(Glu) => 3058 H+ + 3058 Phosphate + 1529 ADP + 1529 GDP + 15 tRNA(Tyr) + 57 tRNA(Ala) + 39 tRNA(Arg) + 33 tRNA(Asn) + 5 tRNA(Cys) + 22 tRNA(Gln) + 51 tRNA(Gly) + 11 tRNA(His) + 54 tRNA(Ile) + 88 tRNA(Leu) + 46 tRNA(Lys) + 16 tRNA(Met) + 26 tRNA(Phe) + 42 tRNA(Pro) + 62 tRNA(Ser) + 43 tRNA(Thr) + tRNA(Trp) + 47 tRNA(Val) + 49 tRNA(Asp) + 57 tRNA (Glu) + PAS_chr2-1_0710_peptide  (cytoplasm)

15589. r_PAS_chr2-1_0716_peptide_translation
   2246 H2O + 1123 ATP + 1123 GTP + 18 L-Tyrosyl-tRNA(Tyr) + 50 L-Alanyl-tRNA(Ala) + 24 L-Arginyl-tRNA(Arg) + 34 L-Asparaginyl-tRNA(Asn) + 10 L-Cysteinyl-tRNA(Cys) + 24 L-Glutaminyl-tRNA(Gln) + 37 Glycyl-tRNA(Gly) + 20 L-Histidyl-tRNA(His) + 38 L-Isoleucyl-tRNA(Ile) + 42 L-Leucyl-tRNA(Leu) + 35 L-Lysine-tRNA (Lys) + 15 L-Methionyl-tRNA (Met) + 17 L-Phenylalanyl-tRNA(Phe) + 28 L-Prolyl-tRNA(Pro) + 44 L-Seryl-tRNA(Ser) + 30 L-Threonyl-tRNA(Thr) + 4 L-Tryptophanyl-tRNA(Trp) + 37 L-Valyl-tRNA(Val) + 31 L-Aspartyl-tRNA(Asp) + 23 L-Glutamyl-tRNA(Glu) => 2246 H+ + 2246 Phosphate + 1123 ADP + 1123 GDP + 18 tRNA(Tyr) + 50 tRNA(Ala) + 24 tRNA(Arg) + 34 tRNA(Asn) + 10 tRNA(Cys) + 24 tRNA(Gln) + 37 tRNA(Gly) + 20 tRNA(His) + 38 tRNA(Ile) + 42 tRNA(Leu) + 35 tRNA(Lys) + 15 tRNA(Met) + 17 tRNA(Phe) + 28 tRNA(Pro) + 44 tRNA(Ser) + 30 tRNA(Thr) + 4 tRNA(Trp) + 37 tRNA(Val) + 31 tRNA(Asp) + 23 tRNA (Glu) + PAS_chr2-1_0716_peptide  (cytoplasm)

15590. r_PAS_chr2-1_0727_peptide_translation
   1874 H2O + 937 ATP + 937 GTP + 19 L-Tyrosyl-tRNA(Tyr) + 26 L-Alanyl-tRNA(Ala) + 11 L-Arginyl-tRNA(Arg) + 17 L-Asparaginyl-tRNA(Asn) + 8 L-Cysteinyl-tRNA(Cys) + 8 L-Glutaminyl-tRNA(Gln) + 30 Glycyl-tRNA(Gly) + 9 L-Histidyl-tRNA(His) + 44 L-Isoleucyl-tRNA(Ile) + 72 L-Leucyl-tRNA(Leu) + 21 L-Lysine-tRNA (Lys) + 14 L-Methionyl-tRNA (Met) + 41 L-Phenylalanyl-tRNA(Phe) + 25 L-Prolyl-tRNA(Pro) + 35 L-Seryl-tRNA(Ser) + 17 L-Threonyl-tRNA(Thr) + 3 L-Tryptophanyl-tRNA(Trp) + 33 L-Valyl-tRNA(Val) + 18 L-Aspartyl-tRNA(Asp) + 17 L-Glutamyl-tRNA(Glu) => 1874 H+ + 1874 Phosphate + 937 ADP + 937 GDP + 19 tRNA(Tyr) + 26 tRNA(Ala) + 11 tRNA(Arg) + 17 tRNA(Asn) + 8 tRNA(Cys) + 8 tRNA(Gln) + 30 tRNA(Gly) + 9 tRNA(His) + 44 tRNA(Ile) + 72 tRNA(Leu) + 21 tRNA(Lys) + 14 tRNA(Met) + 41 tRNA(Phe) + 25 tRNA(Pro) + 35 tRNA(Ser) + 17 tRNA(Thr) + 3 tRNA(Trp) + 33 tRNA(Val) + 18 tRNA(Asp) + 17 tRNA (Glu) + PAS_chr2-1_0727_peptide  (cytoplasm)

15591. r_PAS_chr2-1_0736_peptide_translation
   1394 H2O + 697 ATP + 697 GTP + 8 L-Tyrosyl-tRNA(Tyr) + 21 L-Alanyl-tRNA(Ala) + 27 L-Arginyl-tRNA(Arg) + 17 L-Asparaginyl-tRNA(Asn) + 6 L-Cysteinyl-tRNA(Cys) + 11 L-Glutaminyl-tRNA(Gln) + 22 Glycyl-tRNA(Gly) + 9 L-Histidyl-tRNA(His) + 30 L-Isoleucyl-tRNA(Ile) + 32 L-Leucyl-tRNA(Leu) + 21 L-Lysine-tRNA (Lys) + 8 L-Methionyl-tRNA (Met) + 8 L-Phenylalanyl-tRNA(Phe) + 18 L-Prolyl-tRNA(Pro) + 21 L-Seryl-tRNA(Ser) + 17 L-Threonyl-tRNA(Thr) + 2 L-Tryptophanyl-tRNA(Trp) + 15 L-Valyl-tRNA(Val) + 25 L-Aspartyl-tRNA(Asp) + 30 L-Glutamyl-tRNA(Glu) => 1394 H+ + 1394 Phosphate + 697 ADP + 697 GDP + 8 tRNA(Tyr) + 21 tRNA(Ala) + 27 tRNA(Arg) + 17 tRNA(Asn) + 6 tRNA(Cys) + 11 tRNA(Gln) + 22 tRNA(Gly) + 9 tRNA(His) + 30 tRNA(Ile) + 32 tRNA(Leu) + 21 tRNA(Lys) + 8 tRNA(Met) + 8 tRNA(Phe) + 18 tRNA(Pro) + 21 tRNA(Ser) + 17 tRNA(Thr) + 2 tRNA(Trp) + 15 tRNA(Val) + 25 tRNA(Asp) + 30 tRNA (Glu) + PAS_chr2-1_0736_peptide  (cytoplasm)

15592. r_PAS_chr2-1_0739_peptide_translation
   4122 H2O + 2061 ATP + 2061 GTP + 35 L-Tyrosyl-tRNA(Tyr) + 48 L-Alanyl-tRNA(Ala) + 45 L-Arginyl-tRNA(Arg) + 68 L-Asparaginyl-tRNA(Asn) + 13 L-Cysteinyl-tRNA(Cys) + 37 L-Glutaminyl-tRNA(Gln) + 41 Glycyl-tRNA(Gly) + 25 L-Histidyl-tRNA(His) + 68 L-Isoleucyl-tRNA(Ile) + 98 L-Leucyl-tRNA(Leu) + 60 L-Lysine-tRNA (Lys) + 17 L-Methionyl-tRNA (Met) + 50 L-Phenylalanyl-tRNA(Phe) + 42 L-Prolyl-tRNA(Pro) + 119 L-Seryl-tRNA(Ser) + 52 L-Threonyl-tRNA(Thr) + 13 L-Tryptophanyl-tRNA(Trp) + 72 L-Valyl-tRNA(Val) + 62 L-Aspartyl-tRNA(Asp) + 65 L-Glutamyl-tRNA(Glu) => 4122 H+ + 4122 Phosphate + 2061 ADP + 2061 GDP + 35 tRNA(Tyr) + 48 tRNA(Ala) + 45 tRNA(Arg) + 68 tRNA(Asn) + 13 tRNA(Cys) + 37 tRNA(Gln) + 41 tRNA(Gly) + 25 tRNA(His) + 68 tRNA(Ile) + 98 tRNA(Leu) + 60 tRNA(Lys) + 17 tRNA(Met) + 50 tRNA(Phe) + 42 tRNA(Pro) + 119 tRNA(Ser) + 52 tRNA(Thr) + 13 tRNA(Trp) + 72 tRNA(Val) + 62 tRNA(Asp) + 65 tRNA (Glu) + PAS_chr2-1_0739_peptide  (cytoplasm)

15593. r_PAS_chr2-1_0749_peptide_translation
   1354 H2O + 677 ATP + 677 GTP + 7 L-Tyrosyl-tRNA(Tyr) + 21 L-Alanyl-tRNA(Ala) + 18 L-Arginyl-tRNA(Arg) + 12 L-Asparaginyl-tRNA(Asn) + 2 L-Cysteinyl-tRNA(Cys) + 14 L-Glutaminyl-tRNA(Gln) + 28 Glycyl-tRNA(Gly) + 14 L-Histidyl-tRNA(His) + 23 L-Isoleucyl-tRNA(Ile) + 16 L-Leucyl-tRNA(Leu) + 22 L-Lysine-tRNA (Lys) + 4 L-Methionyl-tRNA (Met) + 18 L-Phenylalanyl-tRNA(Phe) + 13 L-Prolyl-tRNA(Pro) + 16 L-Seryl-tRNA(Ser) + 23 L-Threonyl-tRNA(Thr) + 7 L-Tryptophanyl-tRNA(Trp) + 32 L-Valyl-tRNA(Val) + 28 L-Aspartyl-tRNA(Asp) + 20 L-Glutamyl-tRNA(Glu) => 1354 H+ + 1354 Phosphate + 677 ADP + 677 GDP + 7 tRNA(Tyr) + 21 tRNA(Ala) + 18 tRNA(Arg) + 12 tRNA(Asn) + 2 tRNA(Cys) + 14 tRNA(Gln) + 28 tRNA(Gly) + 14 tRNA(His) + 23 tRNA(Ile) + 16 tRNA(Leu) + 22 tRNA(Lys) + 4 tRNA(Met) + 18 tRNA(Phe) + 13 tRNA(Pro) + 16 tRNA(Ser) + 23 tRNA(Thr) + 7 tRNA(Trp) + 32 tRNA(Val) + 28 tRNA(Asp) + 20 tRNA (Glu) + PAS_chr2-1_0749_peptide  (cytoplasm)

15594. r_PAS_chr2-1_0751_peptide_translation
   262 H2O + 131 ATP + 131 GTP + 4 L-Tyrosyl-tRNA(Tyr) + 7 L-Alanyl-tRNA(Ala) + 4 L-Arginyl-tRNA(Arg) + 5 L-Asparaginyl-tRNA(Asn) + 4 Glycyl-tRNA(Gly) + L-Histidyl-tRNA(His) + 6 L-Isoleucyl-tRNA(Ile) + 3 L-Leucyl-tRNA(Leu) + 4 L-Lysine-tRNA (Lys) + 3 L-Methionyl-tRNA (Met) + 4 L-Phenylalanyl-tRNA(Phe) + 5 L-Prolyl-tRNA(Pro) + 2 L-Seryl-tRNA(Ser) + 3 L-Threonyl-tRNA(Thr) + L-Tryptophanyl-tRNA(Trp) + 4 L-Valyl-tRNA(Val) + 3 L-Aspartyl-tRNA(Asp) + 2 L-Glutamyl-tRNA(Glu) => 262 H+ + 262 Phosphate + 131 ADP + 131 GDP + 4 tRNA(Tyr) + 7 tRNA(Ala) + 4 tRNA(Arg) + 5 tRNA(Asn) + 4 tRNA(Gly) + tRNA(His) + 6 tRNA(Ile) + 3 tRNA(Leu) + 4 tRNA(Lys) + 3 tRNA(Met) + 4 tRNA(Phe) + 5 tRNA(Pro) + 2 tRNA(Ser) + 3 tRNA(Thr) + tRNA(Trp) + 4 tRNA(Val) + 3 tRNA(Asp) + 2 tRNA (Glu) + PAS_chr2-1_0751_peptide  (cytoplasm)

15595. r_PAS_chr2-1_0752_peptide_translation
   2362 H2O + 1181 ATP + 1181 GTP + 27 L-Tyrosyl-tRNA(Tyr) + 33 L-Alanyl-tRNA(Ala) + 32 L-Arginyl-tRNA(Arg) + 30 L-Asparaginyl-tRNA(Asn) + 10 L-Cysteinyl-tRNA(Cys) + 17 L-Glutaminyl-tRNA(Gln) + 36 Glycyl-tRNA(Gly) + 13 L-Histidyl-tRNA(His) + 38 L-Isoleucyl-tRNA(Ile) + 62 L-Leucyl-tRNA(Leu) + 35 L-Lysine-tRNA (Lys) + 9 L-Methionyl-tRNA (Met) + 27 L-Phenylalanyl-tRNA(Phe) + 22 L-Prolyl-tRNA(Pro) + 63 L-Seryl-tRNA(Ser) + 22 L-Threonyl-tRNA(Thr) + 5 L-Tryptophanyl-tRNA(Trp) + 32 L-Valyl-tRNA(Val) + 29 L-Aspartyl-tRNA(Asp) + 48 L-Glutamyl-tRNA(Glu) => 2362 H+ + 2362 Phosphate + 1181 ADP + 1181 GDP + 27 tRNA(Tyr) + 33 tRNA(Ala) + 32 tRNA(Arg) + 30 tRNA(Asn) + 10 tRNA(Cys) + 17 tRNA(Gln) + 36 tRNA(Gly) + 13 tRNA(His) + 38 tRNA(Ile) + 62 tRNA(Leu) + 35 tRNA(Lys) + 9 tRNA(Met) + 27 tRNA(Phe) + 22 tRNA(Pro) + 63 tRNA(Ser) + 22 tRNA(Thr) + 5 tRNA(Trp) + 32 tRNA(Val) + 29 tRNA(Asp) + 48 tRNA (Glu) + PAS_chr2-1_0752_peptide  (cytoplasm)

15596. r_PAS_chr2-1_0753_peptide_translation
   2142 H2O + 1071 ATP + 1071 GTP + 30 L-Tyrosyl-tRNA(Tyr) + 24 L-Alanyl-tRNA(Ala) + 23 L-Arginyl-tRNA(Arg) + 29 L-Asparaginyl-tRNA(Asn) + 3 L-Cysteinyl-tRNA(Cys) + 16 L-Glutaminyl-tRNA(Gln) + 32 Glycyl-tRNA(Gly) + 19 L-Histidyl-tRNA(His) + 26 L-Isoleucyl-tRNA(Ile) + 50 L-Leucyl-tRNA(Leu) + 36 L-Lysine-tRNA (Lys) + 12 L-Methionyl-tRNA (Met) + 30 L-Phenylalanyl-tRNA(Phe) + 20 L-Prolyl-tRNA(Pro) + 34 L-Seryl-tRNA(Ser) + 35 L-Threonyl-tRNA(Thr) + 13 L-Tryptophanyl-tRNA(Trp) + 39 L-Valyl-tRNA(Val) + 33 L-Aspartyl-tRNA(Asp) + 31 L-Glutamyl-tRNA(Glu) => 2142 H+ + 2142 Phosphate + 1071 ADP + 1071 GDP + 30 tRNA(Tyr) + 24 tRNA(Ala) + 23 tRNA(Arg) + 29 tRNA(Asn) + 3 tRNA(Cys) + 16 tRNA(Gln) + 32 tRNA(Gly) + 19 tRNA(His) + 26 tRNA(Ile) + 50 tRNA(Leu) + 36 tRNA(Lys) + 12 tRNA(Met) + 30 tRNA(Phe) + 20 tRNA(Pro) + 34 tRNA(Ser) + 35 tRNA(Thr) + 13 tRNA(Trp) + 39 tRNA(Val) + 33 tRNA(Asp) + 31 tRNA (Glu) + PAS_chr2-1_0753_peptide  (cytoplasm)

15597. r_PAS_chr2-1_0756_peptide_translation
   5778 H2O + 2889 ATP + 2889 GTP + 59 L-Tyrosyl-tRNA(Tyr) + 87 L-Alanyl-tRNA(Ala) + 84 L-Arginyl-tRNA(Arg) + 75 L-Asparaginyl-tRNA(Asn) + 24 L-Cysteinyl-tRNA(Cys) + 44 L-Glutaminyl-tRNA(Gln) + 73 Glycyl-tRNA(Gly) + 21 L-Histidyl-tRNA(His) + 97 L-Isoleucyl-tRNA(Ile) + 137 L-Leucyl-tRNA(Leu) + 87 L-Lysine-tRNA (Lys) + 29 L-Methionyl-tRNA (Met) + 77 L-Phenylalanyl-tRNA(Phe) + 55 L-Prolyl-tRNA(Pro) + 111 L-Seryl-tRNA(Ser) + 92 L-Threonyl-tRNA(Thr) + 16 L-Tryptophanyl-tRNA(Trp) + 107 L-Valyl-tRNA(Val) + 79 L-Aspartyl-tRNA(Asp) + 90 L-Glutamyl-tRNA(Glu) => 5778 H+ + 5778 Phosphate + 2889 ADP + 2889 GDP + 59 tRNA(Tyr) + 87 tRNA(Ala) + 84 tRNA(Arg) + 75 tRNA(Asn) + 24 tRNA(Cys) + 44 tRNA(Gln) + 73 tRNA(Gly) + 21 tRNA(His) + 97 tRNA(Ile) + 137 tRNA(Leu) + 87 tRNA(Lys) + 29 tRNA(Met) + 77 tRNA(Phe) + 55 tRNA(Pro) + 111 tRNA(Ser) + 92 tRNA(Thr) + 16 tRNA(Trp) + 107 tRNA(Val) + 79 tRNA(Asp) + 90 tRNA (Glu) + PAS_chr2-1_0756_peptide  (cytoplasm)

15598. r_PAS_chr2-1_0759_peptide_translation
   1806 H2O + 903 ATP + 903 GTP + 14 L-Tyrosyl-tRNA(Tyr) + 20 L-Alanyl-tRNA(Ala) + 12 L-Arginyl-tRNA(Arg) + 20 L-Asparaginyl-tRNA(Asn) + 11 L-Cysteinyl-tRNA(Cys) + 19 L-Glutaminyl-tRNA(Gln) + 18 Glycyl-tRNA(Gly) + 10 L-Histidyl-tRNA(His) + 32 L-Isoleucyl-tRNA(Ile) + 68 L-Leucyl-tRNA(Leu) + 33 L-Lysine-tRNA (Lys) + 13 L-Methionyl-tRNA (Met) + 30 L-Phenylalanyl-tRNA(Phe) + 20 L-Prolyl-tRNA(Pro) + 35 L-Seryl-tRNA(Ser) + 19 L-Threonyl-tRNA(Thr) + 7 L-Tryptophanyl-tRNA(Trp) + 29 L-Valyl-tRNA(Val) + 23 L-Aspartyl-tRNA(Asp) + 18 L-Glutamyl-tRNA(Glu) => 1806 H+ + 1806 Phosphate + 903 ADP + 903 GDP + 14 tRNA(Tyr) + 20 tRNA(Ala) + 12 tRNA(Arg) + 20 tRNA(Asn) + 11 tRNA(Cys) + 19 tRNA(Gln) + 18 tRNA(Gly) + 10 tRNA(His) + 32 tRNA(Ile) + 68 tRNA(Leu) + 33 tRNA(Lys) + 13 tRNA(Met) + 30 tRNA(Phe) + 20 tRNA(Pro) + 35 tRNA(Ser) + 19 tRNA(Thr) + 7 tRNA(Trp) + 29 tRNA(Val) + 23 tRNA(Asp) + 18 tRNA (Glu) + PAS_chr2-1_0759_peptide  (cytoplasm)

15599. r_PAS_chr2-1_0760_peptide_translation
   946 H2O + 473 ATP + 473 GTP + 7 L-Tyrosyl-tRNA(Tyr) + 15 L-Alanyl-tRNA(Ala) + 16 L-Arginyl-tRNA(Arg) + 9 L-Asparaginyl-tRNA(Asn) + 3 L-Cysteinyl-tRNA(Cys) + 11 L-Glutaminyl-tRNA(Gln) + 11 Glycyl-tRNA(Gly) + L-Histidyl-tRNA(His) + 15 L-Isoleucyl-tRNA(Ile) + 23 L-Leucyl-tRNA(Leu) + 13 L-Lysine-tRNA (Lys) + 8 L-Methionyl-tRNA (Met) + 11 L-Phenylalanyl-tRNA(Phe) + 14 L-Prolyl-tRNA(Pro) + 16 L-Seryl-tRNA(Ser) + 13 L-Threonyl-tRNA(Thr) + 2 L-Tryptophanyl-tRNA(Trp) + 15 L-Valyl-tRNA(Val) + 11 L-Aspartyl-tRNA(Asp) + 22 L-Glutamyl-tRNA(Glu) => 946 H+ + 946 Phosphate + 473 ADP + 473 GDP + 7 tRNA(Tyr) + 15 tRNA(Ala) + 16 tRNA(Arg) + 9 tRNA(Asn) + 3 tRNA(Cys) + 11 tRNA(Gln) + 11 tRNA(Gly) + tRNA(His) + 15 tRNA(Ile) + 23 tRNA(Leu) + 13 tRNA(Lys) + 8 tRNA(Met) + 11 tRNA(Phe) + 14 tRNA(Pro) + 16 tRNA(Ser) + 13 tRNA(Thr) + 2 tRNA(Trp) + 15 tRNA(Val) + 11 tRNA(Asp) + 22 tRNA (Glu) + PAS_chr2-1_0760_peptide  (cytoplasm)

15600. r_PAS_chr2-1_0763_peptide_translation
   1182 H2O + 591 ATP + 591 GTP + 12 L-Tyrosyl-tRNA(Tyr) + 16 L-Alanyl-tRNA(Ala) + 16 L-Arginyl-tRNA(Arg) + 13 L-Asparaginyl-tRNA(Asn) + 2 L-Cysteinyl-tRNA(Cys) + 11 L-Glutaminyl-tRNA(Gln) + 27 Glycyl-tRNA(Gly) + 7 L-Histidyl-tRNA(His) + 15 L-Isoleucyl-tRNA(Ile) + 29 L-Leucyl-tRNA(Leu) + 16 L-Lysine-tRNA (Lys) + 12 L-Methionyl-tRNA (Met) + 16 L-Phenylalanyl-tRNA(Phe) + 8 L-Prolyl-tRNA(Pro) + 19 L-Seryl-tRNA(Ser) + 20 L-Threonyl-tRNA(Thr) + L-Tryptophanyl-tRNA(Trp) + 22 L-Valyl-tRNA(Val) + 20 L-Aspartyl-tRNA(Asp) + 13 L-Glutamyl-tRNA(Glu) => 1182 H+ + 1182 Phosphate + 591 ADP + 591 GDP + 12 tRNA(Tyr) + 16 tRNA(Ala) + 16 tRNA(Arg) + 13 tRNA(Asn) + 2 tRNA(Cys) + 11 tRNA(Gln) + 27 tRNA(Gly) + 7 tRNA(His) + 15 tRNA(Ile) + 29 tRNA(Leu) + 16 tRNA(Lys) + 12 tRNA(Met) + 16 tRNA(Phe) + 8 tRNA(Pro) + 19 tRNA(Ser) + 20 tRNA(Thr) + tRNA(Trp) + 22 tRNA(Val) + 20 tRNA(Asp) + 13 tRNA (Glu) + PAS_chr2-1_0763_peptide  (cytoplasm)

15601. r_PAS_chr2-1_0767_peptide_translation
   2678 H2O + 1339 ATP + 1339 GTP + 27 L-Tyrosyl-tRNA(Tyr) + 48 L-Alanyl-tRNA(Ala) + 33 L-Arginyl-tRNA(Arg) + 25 L-Asparaginyl-tRNA(Asn) + 4 L-Cysteinyl-tRNA(Cys) + 10 L-Glutaminyl-tRNA(Gln) + 57 Glycyl-tRNA(Gly) + 16 L-Histidyl-tRNA(His) + 43 L-Isoleucyl-tRNA(Ile) + 57 L-Leucyl-tRNA(Leu) + 39 L-Lysine-tRNA (Lys) + 5 L-Methionyl-tRNA (Met) + 25 L-Phenylalanyl-tRNA(Phe) + 40 L-Prolyl-tRNA(Pro) + 43 L-Seryl-tRNA(Ser) + 41 L-Threonyl-tRNA(Thr) + 14 L-Tryptophanyl-tRNA(Trp) + 57 L-Valyl-tRNA(Val) + 42 L-Aspartyl-tRNA(Asp) + 43 L-Glutamyl-tRNA(Glu) => 2678 H+ + 2678 Phosphate + 1339 ADP + 1339 GDP + 27 tRNA(Tyr) + 48 tRNA(Ala) + 33 tRNA(Arg) + 25 tRNA(Asn) + 4 tRNA(Cys) + 10 tRNA(Gln) + 57 tRNA(Gly) + 16 tRNA(His) + 43 tRNA(Ile) + 57 tRNA(Leu) + 39 tRNA(Lys) + 5 tRNA(Met) + 25 tRNA(Phe) + 40 tRNA(Pro) + 43 tRNA(Ser) + 41 tRNA(Thr) + 14 tRNA(Trp) + 57 tRNA(Val) + 42 tRNA(Asp) + 43 tRNA (Glu) + PAS_chr2-1_0767_peptide  (cytoplasm)

15602. r_PAS_chr2-1_0769_peptide_translation
   2026 H2O + 1013 ATP + 1013 GTP + 16 L-Tyrosyl-tRNA(Tyr) + 42 L-Alanyl-tRNA(Ala) + 23 L-Arginyl-tRNA(Arg) + 28 L-Asparaginyl-tRNA(Asn) + 5 L-Cysteinyl-tRNA(Cys) + 17 L-Glutaminyl-tRNA(Gln) + 35 Glycyl-tRNA(Gly) + 12 L-Histidyl-tRNA(His) + 43 L-Isoleucyl-tRNA(Ile) + 35 L-Leucyl-tRNA(Leu) + 31 L-Lysine-tRNA (Lys) + 17 L-Methionyl-tRNA (Met) + 13 L-Phenylalanyl-tRNA(Phe) + 20 L-Prolyl-tRNA(Pro) + 33 L-Seryl-tRNA(Ser) + 29 L-Threonyl-tRNA(Thr) + 3 L-Tryptophanyl-tRNA(Trp) + 44 L-Valyl-tRNA(Val) + 28 L-Aspartyl-tRNA(Asp) + 32 L-Glutamyl-tRNA(Glu) => 2026 H+ + 2026 Phosphate + 1013 ADP + 1013 GDP + 16 tRNA(Tyr) + 42 tRNA(Ala) + 23 tRNA(Arg) + 28 tRNA(Asn) + 5 tRNA(Cys) + 17 tRNA(Gln) + 35 tRNA(Gly) + 12 tRNA(His) + 43 tRNA(Ile) + 35 tRNA(Leu) + 31 tRNA(Lys) + 17 tRNA(Met) + 13 tRNA(Phe) + 20 tRNA(Pro) + 33 tRNA(Ser) + 29 tRNA(Thr) + 3 tRNA(Trp) + 44 tRNA(Val) + 28 tRNA(Asp) + 32 tRNA (Glu) + PAS_chr2-1_0769_peptide  (cytoplasm)

15603. r_PAS_chr2-1_0770_peptide_translation
   1942 H2O + 971 ATP + 971 GTP + 12 L-Tyrosyl-tRNA(Tyr) + 23 L-Alanyl-tRNA(Ala) + 28 L-Arginyl-tRNA(Arg) + 18 L-Asparaginyl-tRNA(Asn) + 7 L-Cysteinyl-tRNA(Cys) + 22 L-Glutaminyl-tRNA(Gln) + 25 Glycyl-tRNA(Gly) + 16 L-Histidyl-tRNA(His) + 42 L-Isoleucyl-tRNA(Ile) + 58 L-Leucyl-tRNA(Leu) + 22 L-Lysine-tRNA (Lys) + 13 L-Methionyl-tRNA (Met) + 17 L-Phenylalanyl-tRNA(Phe) + 22 L-Prolyl-tRNA(Pro) + 30 L-Seryl-tRNA(Ser) + 39 L-Threonyl-tRNA(Thr) + 3 L-Tryptophanyl-tRNA(Trp) + 32 L-Valyl-tRNA(Val) + 33 L-Aspartyl-tRNA(Asp) + 23 L-Glutamyl-tRNA(Glu) => 1942 H+ + 1942 Phosphate + 971 ADP + 971 GDP + 12 tRNA(Tyr) + 23 tRNA(Ala) + 28 tRNA(Arg) + 18 tRNA(Asn) + 7 tRNA(Cys) + 22 tRNA(Gln) + 25 tRNA(Gly) + 16 tRNA(His) + 42 tRNA(Ile) + 58 tRNA(Leu) + 22 tRNA(Lys) + 13 tRNA(Met) + 17 tRNA(Phe) + 22 tRNA(Pro) + 30 tRNA(Ser) + 39 tRNA(Thr) + 3 tRNA(Trp) + 32 tRNA(Val) + 33 tRNA(Asp) + 23 tRNA (Glu) + PAS_chr2-1_0770_peptide  (cytoplasm)

15604. r_PAS_chr2-1_0771_peptide_translation
   2394 H2O + 1197 ATP + 1197 GTP + 25 L-Tyrosyl-tRNA(Tyr) + 42 L-Alanyl-tRNA(Ala) + 29 L-Arginyl-tRNA(Arg) + 25 L-Asparaginyl-tRNA(Asn) + 6 L-Cysteinyl-tRNA(Cys) + 18 L-Glutaminyl-tRNA(Gln) + 39 Glycyl-tRNA(Gly) + 14 L-Histidyl-tRNA(His) + 43 L-Isoleucyl-tRNA(Ile) + 49 L-Leucyl-tRNA(Leu) + 36 L-Lysine-tRNA (Lys) + 15 L-Methionyl-tRNA (Met) + 29 L-Phenylalanyl-tRNA(Phe) + 26 L-Prolyl-tRNA(Pro) + 51 L-Seryl-tRNA(Ser) + 40 L-Threonyl-tRNA(Thr) + 9 L-Tryptophanyl-tRNA(Trp) + 30 L-Valyl-tRNA(Val) + 35 L-Aspartyl-tRNA(Asp) + 37 L-Glutamyl-tRNA(Glu) => 2394 H+ + 2394 Phosphate + 1197 ADP + 1197 GDP + 25 tRNA(Tyr) + 42 tRNA(Ala) + 29 tRNA(Arg) + 25 tRNA(Asn) + 6 tRNA(Cys) + 18 tRNA(Gln) + 39 tRNA(Gly) + 14 tRNA(His) + 43 tRNA(Ile) + 49 tRNA(Leu) + 36 tRNA(Lys) + 15 tRNA(Met) + 29 tRNA(Phe) + 26 tRNA(Pro) + 51 tRNA(Ser) + 40 tRNA(Thr) + 9 tRNA(Trp) + 30 tRNA(Val) + 35 tRNA(Asp) + 37 tRNA (Glu) + PAS_chr2-1_0771_peptide  (cytoplasm)

15605. r_PAS_chr2-1_0775_peptide_translation
   1438 H2O + 719 ATP + 719 GTP + 19 L-Tyrosyl-tRNA(Tyr) + 18 L-Alanyl-tRNA(Ala) + 17 L-Arginyl-tRNA(Arg) + 23 L-Asparaginyl-tRNA(Asn) + 5 L-Cysteinyl-tRNA(Cys) + 12 L-Glutaminyl-tRNA(Gln) + 19 Glycyl-tRNA(Gly) + 10 L-Histidyl-tRNA(His) + 25 L-Isoleucyl-tRNA(Ile) + 45 L-Leucyl-tRNA(Leu) + 23 L-Lysine-tRNA (Lys) + 7 L-Methionyl-tRNA (Met) + 16 L-Phenylalanyl-tRNA(Phe) + 13 L-Prolyl-tRNA(Pro) + 29 L-Seryl-tRNA(Ser) + 13 L-Threonyl-tRNA(Thr) + 3 L-Tryptophanyl-tRNA(Trp) + 21 L-Valyl-tRNA(Val) + 24 L-Aspartyl-tRNA(Asp) + 17 L-Glutamyl-tRNA(Glu) => 1438 H+ + 1438 Phosphate + 719 ADP + 719 GDP + 19 tRNA(Tyr) + 18 tRNA(Ala) + 17 tRNA(Arg) + 23 tRNA(Asn) + 5 tRNA(Cys) + 12 tRNA(Gln) + 19 tRNA(Gly) + 10 tRNA(His) + 25 tRNA(Ile) + 45 tRNA(Leu) + 23 tRNA(Lys) + 7 tRNA(Met) + 16 tRNA(Phe) + 13 tRNA(Pro) + 29 tRNA(Ser) + 13 tRNA(Thr) + 3 tRNA(Trp) + 21 tRNA(Val) + 24 tRNA(Asp) + 17 tRNA (Glu) + PAS_chr2-1_0775_peptide  (cytoplasm)

15606. r_PAS_chr2-1_0776_peptide_translation
   3614 H2O + 1807 ATP + 1807 GTP + 27 L-Tyrosyl-tRNA(Tyr) + 71 L-Alanyl-tRNA(Ala) + 29 L-Arginyl-tRNA(Arg) + 54 L-Asparaginyl-tRNA(Asn) + 5 L-Cysteinyl-tRNA(Cys) + 30 L-Glutaminyl-tRNA(Gln) + 77 Glycyl-tRNA(Gly) + 16 L-Histidyl-tRNA(His) + 55 L-Isoleucyl-tRNA(Ile) + 76 L-Leucyl-tRNA(Leu) + 70 L-Lysine-tRNA (Lys) + 15 L-Methionyl-tRNA (Met) + 48 L-Phenylalanyl-tRNA(Phe) + 36 L-Prolyl-tRNA(Pro) + 70 L-Seryl-tRNA(Ser) + 40 L-Threonyl-tRNA(Thr) + 10 L-Tryptophanyl-tRNA(Trp) + 73 L-Valyl-tRNA(Val) + 45 L-Aspartyl-tRNA(Asp) + 56 L-Glutamyl-tRNA(Glu) => 3614 H+ + 3614 Phosphate + 1807 ADP + 1807 GDP + 27 tRNA(Tyr) + 71 tRNA(Ala) + 29 tRNA(Arg) + 54 tRNA(Asn) + 5 tRNA(Cys) + 30 tRNA(Gln) + 77 tRNA(Gly) + 16 tRNA(His) + 55 tRNA(Ile) + 76 tRNA(Leu) + 70 tRNA(Lys) + 15 tRNA(Met) + 48 tRNA(Phe) + 36 tRNA(Pro) + 70 tRNA(Ser) + 40 tRNA(Thr) + 10 tRNA(Trp) + 73 tRNA(Val) + 45 tRNA(Asp) + 56 tRNA (Glu) + PAS_chr2-1_0776_peptide  (cytoplasm)

15607. r_PAS_chr2-1_0777_peptide_translation
   1438 H2O + 719 ATP + 719 GTP + 18 L-Tyrosyl-tRNA(Tyr) + 13 L-Alanyl-tRNA(Ala) + 24 L-Arginyl-tRNA(Arg) + 24 L-Asparaginyl-tRNA(Asn) + 11 L-Cysteinyl-tRNA(Cys) + 13 L-Glutaminyl-tRNA(Gln) + 23 Glycyl-tRNA(Gly) + 11 L-Histidyl-tRNA(His) + 28 L-Isoleucyl-tRNA(Ile) + 30 L-Leucyl-tRNA(Leu) + 26 L-Lysine-tRNA (Lys) + 7 L-Methionyl-tRNA (Met) + 9 L-Phenylalanyl-tRNA(Phe) + 17 L-Prolyl-tRNA(Pro) + 21 L-Seryl-tRNA(Ser) + 24 L-Threonyl-tRNA(Thr) + 4 L-Tryptophanyl-tRNA(Trp) + 20 L-Valyl-tRNA(Val) + 13 L-Aspartyl-tRNA(Asp) + 23 L-Glutamyl-tRNA(Glu) => 1438 H+ + 1438 Phosphate + 719 ADP + 719 GDP + 18 tRNA(Tyr) + 13 tRNA(Ala) + 24 tRNA(Arg) + 24 tRNA(Asn) + 11 tRNA(Cys) + 13 tRNA(Gln) + 23 tRNA(Gly) + 11 tRNA(His) + 28 tRNA(Ile) + 30 tRNA(Leu) + 26 tRNA(Lys) + 7 tRNA(Met) + 9 tRNA(Phe) + 17 tRNA(Pro) + 21 tRNA(Ser) + 24 tRNA(Thr) + 4 tRNA(Trp) + 20 tRNA(Val) + 13 tRNA(Asp) + 23 tRNA (Glu) + PAS_chr2-1_0777_peptide  (cytoplasm)